1584.0 (lanl/friendlyNets): Pantothenate and CoA biosynthesis
Organism: Lactobacillus delbrueckii
8 reactions and 5 genes.
The model file names no subsystems; reactions are grouped by the subsystem or pathway that their identifiers have in BiGG, VMH, KEGG or MetaCyc, so a group may be only a fragment of its pathway.

- apo-ACP + CoA <=> Adenosine 3-5-bisphosphate + ACP in the cytosol. CoA:apo-[acyl-carrier-protein] pantetheinephosphotransferase (EC 2.7.8.-, 2.7.8.7), encoded by UNL38994.1.
- PAN + ATP => ADP + H+ + 4-phosphopantothenate in the cytosol. ATP:pantothenate 4'-phosphotransferase (EC 2.7.1.33), encoded by UNL37916.1.
- CTP + L-Cysteine + 4-phosphopantothenate => (R)-4'-Phosphopantothenoyl-L-cysteine + PPi + CMP + 2 H+ in the cytosol. (R)-4'-Phosphopantothenate:L-cysteine ligase (EC 6.3.2.5), encoded by UNL38924.1.
- H+ + (R)-4'-Phosphopantothenoyl-L-cysteine => CO2 + Phosphopantetheine in the cytosol. N-[(R)-4'-Phosphopantothenoyl]-L-cysteine carboxy-lyase (EC 4.1.1.36), encoded by UNL38924.1.
- Phosphopantetheine + ATP => PPi + Dephospho-CoA in the cytosol. ATP:pantetheine-4'-phosphate adenylyltransferase (EC 2.7.7.3), encoded by UNL38800.1.
- Dephospho-CoA + ATP => ADP + CoA + H+ in the cytosol. ATP:dephospho-CoA 3'-phosphotransferase (EC 2.7.1.24), encoded by UNL39416.1.
- ATP + L-Cysteine + 4-phosphopantothenate => PPi + AMP + 2 H+ + (R)-4'-Phosphopantothenoyl-L-cysteine in the cytosol. (R)-4'-Phosphopantothenate:L-cysteine ligase (EC 6.3.2.5, 6.3.2.51), encoded by UNL38924.1.
- Pantetheine + ATP => ADP + H+ + Phosphopantetheine in the cytosol. ATP:pantothenate 4'-phosphotransferase (EC 2.7.1.33, 2.7.1.34), encoded by UNL37916.1.